One subsystem of reduced_model_S28 (LewisLabUCSD/iCHO3K), a genome-scale metabolic model of an organism or community that the file does not name: 29 reactions and 29 genes.

- h2o + 3alpha,7alpha,12alpha-trihydroxy-5beta-cholest-24-enoyl coenzyme a → (24r,25r)-3alpha,7alpha,12alpha,24-tetrahydroxy-5beta-cholestan-26-oyl coenzyme a in the mitochondrion. 3Alpha, 7Alpha, 12Alpha-Trihydroxy-5Beta-Cholest-24-Enoyl Coenzyme A Hydratase, encoded by Hsd17b4.
- NAD+ + (24r,25r)-3alpha,7alpha,12alpha,24-tetrahydroxy-5beta-cholestan-26-oyl coenzyme a ⇌ H+ + NADH + 3a,7a,12a-trihydroxy-5b-24-oxocholestanoyl coenzyme a in the mitochondrion. 3-Hydroxyacyl Coenzyme A Dehydrogenase, encoded by Hsd17b10 or Hadha or Hadh.
- H+ + NADPH + estrone cytosol ⇌ NADP+ + estradiol c in the cytosol. testicular 17-beta-hydroxysteroid dehydrogenase (EC 1.1.1.51, 1.1.1.62), encoded by Hsd17b1 or Hsd17b8.
- H+ + o2 + NADPH + estradiol c ⇌ h2o + NADP+ + estriol c in the cytosol. GapFill-R03089, encoded by LOC100751269.
- H+ + NADH + androst-4-ene-3,17-dione → NAD+ + tststerone c in the endoplasmic reticulum. 17-beta-hydroxysteroid dehydrogenase (EC 1.1.1.51), encoded by Hsd17b2 or Hsd17b12.
- 2 o2 + NADPH + tststerone c → 2 h2o + NADP+ + formate + estradiol c in the endoplasmic reticulum. aromatase, encoded by LOC100769024.
- udp-d-glucuronate + estradiol c → udp c9h11n2o12p2 + 17beta-estradiol 3-glucosiduronic acid in the endoplasmic reticulum. UDP-glucuronosyltransferase 1-10 precursor, microsomal (EC 2.4.1.17), encoded by LOC100755423 or LOC100762963.
- H+ + 2 o2 + NADPH + chsterol c → 2 h2o + NADP+ + 4-methylpentanal + pregnenolone in the mitochondrion. Cytochrome P450 11A1, mitochondrial [Precursor], encoded by LOC100752606 and Fdxr and Fdx1.
- H+ + o2 + NADPH + 11-deoxycorticosterone → h2o + NADP+ + corticosterone in the mitochondrion. Steroid 11-beta-hydroxylase, encoded by (LOC100768882 or LOC107977023 or LOC100771648) and Fdxr.
- H+ + o2 + NADPH + corticosterone → h2o + NADP+ + 18-hydroxycorticosterone in the mitochondrion. Corticosterone 18-Monooxygenase, encoded by LOC100768882 or Fdxr or LOC107977023 or LOC100771648.
- H+ + o2 + NADPH + 18-hydroxycorticosterone → 2 h2o + NADP+ + aldstrn c in the mitochondrion. Corticosterone 18-Monooxygenase, encoded by LOC100768882 or Fdxr or LOC107977023 or LOC100771648.
- H+ + 2 o2 + NADPH + 11-deoxycorticosterone → 2 h2o + NADP+ + aldstrn c in the mitochondrion. Steroid 11-beta-hydroxylase, encoded by LOC100768882 or Fdxr or LOC107977023 or LOC100771648.
- 2 o2 + NADPH + androst-4-ene-3,17-dione → 2 h2o + NADP+ + formate + estrone cytosol in the endoplasmic reticulum. aromatase, encoded by LOC100769024.
- H+ [cytosol] + NADPH [endoplasmic reticulum] + estrone cytosol [endoplasmic reticulum] → NADP+ [endoplasmic reticulum] + estradiol c [endoplasmic reticulum]. 17Beta-Estradiol 17-Dehydrogenase, encoded by LOC100762147 or Hsd17b2 or Hsd17b1 or Hsd17b7 or Hsd17b12 or Hsd17b11 or Hsd17b8.
- H+ + NADH + estrone cytosol → NAD+ + estradiol c in the endoplasmic reticulum. 17-beta-hydroxysteroid dehydrogenase (EC 1.1.1.51, 1.1.1.62), encoded by Hsd17b2 or Hsd17b12 or Hsd17b3.
- h2o + 17alpha-hydroxypregnenolone sulfate ⇌ H+ + sulfate + 17alpha-hydroxypregnenolone in the cytosol. Steryl-Sulfatase, encoded by LOC113838854.
- NAD+ + 17alpha-hydroxypregnenolone → H+ + NADH + 17alpha-hydroxyprogesterone in the cytosol. 3 beta-hydroxysteroid dehydrogenase/delta 5-->4-isomerase type I (EC 5.3.3.1), encoded by LOC100770922.
- H+ + o2 + NADPH + 17alpha-hydroxyprogesterone → h2o + NADP+ + 11-deoxycortisol in the cytosol. Steroid 21-Monooxygenase, encoded by LOC100767691.
- o2 + NADPH + 17alpha-hydroxypregnenolone → h2o + acetate + NADP+ + dehydroepiandrosterone in the cytosol. RE1134, encoded by LOC100758683.
- h2o + pregnenolone sulfate ⇌ H+ + sulfate + pregnenolone in the cytosol. Steryl-Sulfatase (EC 3.1.6.2), encoded by LOC113838854.
- H+ + o2 + NADPH + pregnenolone → h2o + NADP+ + 21-hydroxypregnenolone in the cytosol. Formation of 21-Hydroxypregnenolone, encoded by LOC100767691.
- NAD+ + 21-hydroxypregnenolone → H+ + NADH + 11-deoxycorticosterone in the cytosol. 3Beta-Hydroxy-Delta5-Steroid Dehydrogenase, encoded by LOC100770922.
- NAD+ + pregnenolone → H+ + NADH + pregn-5-ene-3,20-dione in the cytosol. 3Beta-Hydroxy-Delta5-Steroid Dehydrogenase, encoded by LOC100770922.
- pregn-5-ene-3,20-dione → prgstrn c in the cytosol. Steroid Delta-Isomerase, encoded by LOC100767530.
- H+ + NADPH + androst-4-ene-3,17-dione ⇌ NADP+ + tststerone c in the cytosol. RE2766 (EC 1.1.1.64), encoded by Hsd17b10 or Hsd17b3.
- H+ + NADPH + androst-4-ene-3,17-dione → NADP+ + 5alpha-androstane-3,17-dione in the endoplasmic reticulum. 3-oxo-5-alpha-steroid 4-dehydrogenase (EC 1.3.1.22), encoded by Srd5a1 or Srd5a2.
- H+ + NADH + 5alpha-androstane-3,17-dione ⇌ NAD+ + androsterone in the endoplasmic reticulum. 3 alpha-hydroxysteroid dehydrogenase (type 3) (EC 1.1.1.50), encoded by LOC100762147.
- 1.5 o2 + H+ + NADPH + androsterone → 2 h2o + NADP+ + 16alpha-hydroxydehydroepiandrosterone in the endoplasmic reticulum. 17-beta-hydroxysteroid dehydrogenase (type 7), encoded by Hsd17b7.
- 2 udp-d-glucuronate + bilirubin cytosol → 2 udp c9h11n2o12p2 + bilirubin beta-diglucuronide in the endoplasmic reticulum. UDP-glucuronosyltransferase 1-10 precursor, microsomal (EC 2.4.1.95), encoded by LOC100755423.

Subsystem: STEROID METABOLISM